AGORA2 Escherichia coli PA15: Heme synthesis
Organism: Escherichia coli PA15
9 reactions and 8 genes.

- Fe2+ + Protoporphyrin → 2 H+ + Protoheme in the cytosol. Ferrochelatase, Cytosol, encoded by ECPA15_RS03930. MetaNetX MNXR70157.
- Farnesyl diphosphate + H2O + Protoheme → Heme O + Diphosphate in the cytosol. Heme O synthase (EC 2.5.1.-), encoded by ECPA15_RS03695. MetaNetX MNXR83103.
- L-Glutamate 1-semialdehyde ⇌ 5-Amino-4-oxopentanoate in the cytosol. glutamate-1-semialdehyde aminotransferase (EC 5.4.3.8), encoded by ECPA15_RS01965. MetaNetX MNXR2422.
- 2 5-Amino-4-oxopentanoate → 2 H2O + H+ + Porphobilinogen in the cytosol. Porphobilinogen Synthase (EC 4.2.1.24), encoded by ECPA15_RS03375. Rhea 24067; KEGG R00036; MetaNetX MNXR103095.
- H2O + 4 Porphobilinogen → Hydroxymethylbilane + 4 Ammonium in the cytosol. Hydroxymethylbilane Synthase (EC 2.5.1.61, 4.3.1.8), encoded by ECPA15_RS26410. Rhea 13188; KEGG R00084; MetaNetX MNXR100658.
- Hydroxymethylbilane → H2O + Uroporphyrinogen III in the cytosol. Uroporphyrinogen-Iii Synthase (EC 4.2.1.75), encoded by ECPA15_RS26405. KEGG R03165; MetaNetX MNXR105139.
- 4 H+ + Uroporphyrinogen III → 4 CO2 + Coproporphyrinogen III in the cytosol. Uroporphyrinogen Decarboxylase (Uroporphyrinogen Iii) (EC 4.1.1.37), encoded by ECPA15_RS27450. KEGG R03197; MetaNetX MNXR105140.
- Coproporphyrinogen III + 2 H+ + O2 → 2 CO2 + 2 H2O + Protoporphyrinogen IX in the cytosol. Coproporphyrinogen Oxidase (O2 Required) (EC 1.3.3.3), encoded by ECPA15_RS18870. Rhea 18260; KEGG R03220; MetaNetX MNXR96880.
- UroporphyrinogenI + 4 H+ → 4 CO2 + Coproporphyrinogen I in the cytosol. uroporphyrinogen decarboxylase (uroporphyrinogen I) (EC 4.1.1.37), encoded by ECPA15_RS27450. MetaNetX MNXR5289.

Genes: ECPA15_RS18870, ECPA15_RS03930, ECPA15_RS01965, ECPA15_RS03695, ECPA15_RS26410, ECPA15_RS03375, ECPA15_RS26405, ECPA15_RS27450